Cardiolipin Biosynthesis CL(i-14:0/i-12:0/i-19:0/i-15:0) (SMP0061889, PW062841)

Organism: Homo sapiens
Category: Disease

Description:
Cardiolipin (CL) is an important component of the inner mitochondrial membrane where it constitutes about 20% of the total lipid composition. It is essential for the optimal function of numerous enzymes that are involved in mitochondrial energy metabolism. (Wikipedia) Cardiolipin biosynthesis occurs mainly in the mitochondria, but there also exists an alternative synthesis route for CDP-diacylglycerol that takes place in the endoplasmic reticulum. This second route may supplement this pathway. All membrane-localized enzymes are coloured dark green in the image. First, dihydroxyacetone phosphate (or glycerone phosphate) from glycolysis is used by the cytosolic enzyme glycerol-3-phosphate dehydrogenase [NAD(+)] to synthesize sn-glycerol 3-phosphate. Second, the mitochondrial outer membrane enzyme glycerol-3-phosphate acyltransferase esterifies an acyl-group to the sn-1 position of sn-glycerol 3-phosphate to form 1-acyl-sn-glycerol 3-phosphate (lysophosphatidic acid or LPA). Third, the enzyme 1-acyl-sn-glycerol-3-phosphate acyltransferase converts LPA into phosphatidic acid (PA or 1,2-diacyl-sn-glycerol 3-phosphate) by esterifying an acyl-group to the sn-2 position of the glycerol backbone. PA is then transferred to the inner mitochondrial membrane to continue cardiolipin synthesis. Fourth, magnesium-dependent phosphatidate cytidylyltransferase catalyzes the conversion of PA into CDP-diacylglycerol. Fifth, CDP-diacylglycerol--glycerol-3-phosphate 3-phosphatidyltransferase synthesizes phosphatidylglycerophosphate (PGP). Sixth, phosphatidylglycerophosphatase and protein-tyrosine phosphatase dephosphorylates PGP to form phosphatidylglycerol (PG). Last, cardiolipin synthase catalyzes the synthesis of cardiolipin by transferring a phosphatidyl group from a second CDP-diacylglycerol to PG. It requires a divalent metal cation cofactor. Newly synthesized cardiolipins undergo remodeling, a process carried out by the enzyme tafazzin. A mutated tafazzin gene disrupts this post-synthetic remodeling and causes Barth syndrome (BTHS), an X-linked human disease (PMID: 16973164). BTHS patients seem to lack acyl specificity and consequently, many potential cardiolipin species can exist (PMID: 16226238).

Proteins:
Phosphatidate cytidylyltransferase 2 (CDS2, O95674); Cardiolipin synthase (CRLS1, Q9UJA2); CDP-diacylglycerol--glycerol-3-phosphate 3-phosphatidyltransferase, mitochondrial (PGS1, Q32NB8); Glycerol-3-phosphate acyltransferase 1, mitochondrial (GPAM, Q9HCL2); Glycerol-3-phosphate dehydrogenase [NAD(+)], cytoplasmic (GPD1, P21695); Phosphatidylglycerophosphatase and protein-tyrosine phosphatase 1 (PTPMT1, Q8WUK0); 1-acyl-sn-glycerol-3-phosphate acyltransferase epsilon (AGPAT5, Q9NUQ2)

Metabolites:
CDP-DG(i-14:0/i-12:0); CDP-DG(i-19:0/i-15:0); CL(i-14:0/i-12:0/i-19:0/i-15:0); Coenzyme A; Cytidine monophosphate; Cytidine triphosphate; Dihydroxyacetone phosphate; Glycerol 3-phosphate; Hydrogen Ion; Isododecanoyl-CoA; Isotetradecanoyl-CoA; LPA(i-14:0/0:0); NAD; NADH; PA(i-14:0/i-12:0); PG(i-14:0/i-12:0); PGP(i-14:0/i-12:0); Phosphate; Pyrophosphate; Water

Reactions:
1. NADH + Dihydroxyacetone phosphate + Hydrogen Ion => NAD + Glycerol 3-phosphate; catalysed by Glycerol-3-phosphate dehydrogenase [NAD(+)], cytoplasmic (GPD1)
2. Isotetradecanoyl-CoA + Glycerol 3-phosphate => Coenzyme A + LPA(i-14:0/0:0); catalysed by Glycerol-3-phosphate acyltransferase 1, mitochondrial (GPAM)
3. LPA(i-14:0/0:0) + Isododecanoyl-CoA => Coenzyme A + PA(i-14:0/i-12:0); catalysed by 1-acyl-sn-glycerol-3-phosphate acyltransferase epsilon (AGPAT5)
4. PA(i-14:0/i-12:0) + Cytidine triphosphate => CDP-DG(i-14:0/i-12:0) + Pyrophosphate; catalysed by Phosphatidate cytidylyltransferase 2 (CDS2); EC 2.7.7.41
5. CDP-DG(i-14:0/i-12:0) + Glycerol 3-phosphate => Cytidine monophosphate + PGP(i-14:0/i-12:0); catalysed by CDP-diacylglycerol--glycerol-3-phosphate 3-phosphatidyltransferase, mitochondrial (PGS1); EC 2.7.8.5
6. Water + PGP(i-14:0/i-12:0) => PG(i-14:0/i-12:0) + Phosphate; catalysed by Phosphatidylglycerophosphatase and protein-tyrosine phosphatase 1 (PTPMT1)
7. PG(i-14:0/i-12:0) + CDP-DG(i-19:0/i-15:0) => Cytidine monophosphate + CL(i-14:0/i-12:0/i-19:0/i-15:0); catalysed by Cardiolipin synthase (CRLS1)

Linked pathways:
Glycolysis via Dihydroxyacetone phosphate

References:
PMID 16678169, PMID 21173190, PMID 22409430, PMID 18238778, PMID 16460752, PMID 24549054, PMID 7772607, PMID 14702039, PMID 17974005